# Phospholipid Biosynthesis CL(14:0/15:0/14:0/15:0) (SMP0605785)

Organism: Stenotrophomonas maltophilia K279a
Category: Metabolite Pathway / Metabolic
Propagated by homology from SMP0001810

## Summary
Phospholipids are membrane components in E. coli. The major phospholipids of E. coli are phosphatidylethanolamine, phosphatidylglycerol, and cardiolipin. All phospholipids contain sn-glycerol-3-phosphate esterified with fatty acids at the sn-1 and sn-2 positions. The reaction starts from a glycerone phosphate (dihydroxyacetone phosphate) produced in glycolysis. The glycerone phosphate is transformed into an sn-glycerol 3-phosphate (glycerol 3 phosphate) by NADPH-driven glycerol-3-phosphate dehydrogenase. sn-Glycerol 3-phosphate is transformed to a 1-acyl-sn-glycerol 3-phosphate (lysophosphatidic acid). This can be achieved by an sn-glycerol-3-phosphate acyltransferase that interacts either with a long-chain acyl-CoA or with an acyl-[acp]. The 1-acyl-sn-glycerol 3-phosphate is transformed into a 1,2-diacyl-sn-glycerol 3-phosphate (phosphatidic acid) through a 1-acylglycerol-3-phosphate O-acyltransferase. This compound is then converted into a CPD-diacylglycerol through a CTP phosphatidate cytididyltransferase. CPD-diacylglycerol can be transformed either into an L-1-phosphatidylserine or an L-1-phosphatidylglycerol-phosphate through a phosphatidylserine synthase or a phosphatidylglycerophosphate synthase, respectively. The L-1-phosphatidylserine transforms into L-1-phosphatidylethanolamine through a phosphatidylserine decarboxylase. On the other hand, L-1-phosphatidylglycerol-phosphate gets transformed into an L-1-phosphatidyl-glycerol through a phosphatidylglycerophosphatase. These 2 products combine to produce a cardiolipin and an ethanolamine. The L-1 phosphatidyl-glycerol can also interact with cardiolipin synthase resulting in a glycerol and a cardiolipin.